Pyruvate metabolism in Fusobacterium necrophorum subsp. funduliforme
Subsystem of 143387.63 (emmamglass/Bacterial_Pathogens_GENRE_Database), a genome-scale metabolic model of Fusobacterium necrophorum subsp. funduliforme. It holds 10 reactions and 18 genes.
The model file names no subsystems; reactions are grouped by the subsystem or pathway that their identifiers have in BiGG, VMH, KEGG or MetaCyc, so a group may be only a fragment of its pathway.
Gene identifiers with a prefix, such as fnf:BSQ88_05450, appear to be sequence matches in KEGG and can belong to other species.

1. (R)-S-Lactoylglutathione methylglyoxal-lyase (isomerizing) (rxn38132_c), EC 4.4.1.5
   (R)-S-Lactoylglutathione ⇌ GSH + 2-Oxopropanal  (cytosol)
   Genes: fnf:BSQ88_05450 or fpei:C4N17_04335

2. Glyoxalase Ii (rxn33079_c), EC 3.1.2.6
   H2O + (R)-S-Lactoylglutathione ⇌ GSH + H+ + D-Lactate  (cytosol)
   Genes: sdp:NCTC12225_02604 or fnf:BSQ88_05090 or fnf:BSQ88_06285 or haxi:HAALTHF_35130n

3. D-Lactate Dehydrogenase (rxn34235_c), EC 1.1.1.28
   NAD + D-Lactate ⇌ NADH + Pyruvate + H+  (cytosol)
   Genes: fnf:BSQ88_06995 or fgo:C4N16_01105

4. NTP:pyruvate O2-phosphotransferase (rxn01667_c), EC 2.7.1.40
   NTP + Pyruvate ⇌ NDP + Phosphoenolpyruvate + H+  (cytosol)
   Genes: fnf:BSQ88_06500

5. 'malic' enzyme (rxn37872_c), EC 1.1.1.38, 1.1.1.39
   NAD + L-Malate ⇌ NADH + CO2 + Pyruvate  (cytosol)
   Genes: fnf:BSQ88_09185

6. Ppdk (rxn20655_c), EC 2.7.9.1
   ATP + Phosphate + Pyruvate → PPi + AMP + Phosphoenolpyruvate + 2 H+  (cytosol)
   Genes: fnf:BSQ88_06610

7. Pyruvate Formate Lyase (rxn34258_c), EC 2.3.1.54
   CoA + Pyruvate ⇌ Acetyl-CoA + Formate  (cytosol)
   Genes: fnf:BSQ88_03495

8. Acetyl-CoA:propanoate CoA-transferase (rxn00677_c), EC 2.8.3.1
   Propionate + Acetyl-CoA ⇌ Acetate + Propionyl-CoA  (cytosol)
   Genes: cbt:CLH_1815 or fnf:BSQ88_08525 or fnf:BSQ88_06315

9. ATP:pyruvate, water phosphotransferase (rxn33266_c), EC 2.7.9.2
   H2O + ATP + Pyruvate → Phosphate + AMP + Phosphoenolpyruvate + 3 H+  (cytosol)
   Genes: mig:Metig_0773

10. Oxaloacetate Carboxy-Lyase (Pyruvate-Forming) (rxn00162_c), EC 1.1.1.38, 1.1.1.40, 4.1.1.112
   Oxaloacetate + H+ → CO2 + Pyruvate  (cytosol)
   Genes: vfl:AL536_18050 or fnf:BSQ88_03970